One subsystem of 1080_or_mb1_mdr_rdr_dp_mb2_lib_bz_fix (JorgeAEP/JorgeEspejel_MasterThesis), a genome-scale metabolic model of an organism or community that the file does not name: 14 reactions and 23 genes.
The model file names no subsystems; reactions are grouped by the subsystem or pathway that their identifiers have in BiGG, VMH, KEGG or MetaCyc, so a group may be only a fragment of its pathway.

1. 3-sulfino-alanine transaminase (irreversible), EC 2.6.1.1
   3-Sulfino-L-alanine + 2-Oxoglutarate <-> 3-Sulfinopyruvate + L-Glutamate  (cytosol)

2. Alanyl aminopeptidase (cys-gly), EC 3.4.11.1, 3.4.11.2, 3.4.11.23, 3.4.13.-, 3.4.13.18
   Cys Gly + H2O -> L-Cysteine + Glycine  (cytosol)
   Genes: NOCFIE_00519 or NOCFIE_00844 or NOCFIE_01239 or NOCFIE_04021

3. Cysteine Desulfhydrase, EC 4.4.1.1, 4.4.1.28, 4.4.1.8
   L-Cysteine + H2O -> Hydrogen sulfide + Ammonium + Pyruvate  (cytosol)
   Genes: NOCFIE_00317

4. Cysteine synthase, EC 2.5.1.47, 2.5.1.65
   O-Acetyl-L-serine + Hydrogen sulfide -> Acetate + L-Cysteine + H+  (cytosol)
   Genes: NOCFIE_00309 or NOCFIE_02316

5. Cysteine transaminase, EC 2.6.1.1, 2.6.1.3
   2-Oxoglutarate + L-Cysteine -> L-Glutamate + Mercaptopyruvate  (cytosol)
   Genes: NOCFIE_01133 or NOCFIE_03565

6. 3-mercaptopyruvate sulfurtransferase, EC 2.8.1.2
   Hydrogen cyanide + Mercaptopyruvate -> H+ + Pyruvate + Thiocyanate  (cytosol)
   Genes: NOCFIE_03393

7. ASPA2
   3-Sulfino-L-alanine + 2-Oxoglutarate -> L-Glutamate + 3-Sulfinopyruvate  (cytosol)
   Genes: NOCFIE_03565

8. Sulfate adenyltransferase, EC 2.7.7.4
   ATP + GTP + H2O + Sulfate -> Adenosine 5'-phosphosulfate + GDP + Phosphate + Diphosphate  (cytosol)
   Genes: NOCFIE_04072

9. Adenylyl-sulfate kinase, EC 2.7.1.25
   Adenosine 5'-phosphosulfate + ATP -> ADP + H+ + 3'-Phosphoadenylyl sulfate  (cytosol)
   Genes: NOCFIE_04073 or (NOCFIE_04072 and NOCFIE_04073)

10. Phosphoadenylyl-sulfate reductase (thioredoxin), EC 1.8.4.8
   3'-Phosphoadenylyl sulfate + Reduced thioredoxin -> 2 H+ + Adenosine 3',5'-bisphosphate + Sulfite + Oxidized thioredoxin  (cytosol)
   Genes: NOCFIE_01744 or NOCFIE_01814 or NOCFIE_02672 or NOCFIE_03842

11. 3',5'-bisphosphate nucleotidase, EC 3.1.3.7, 3.1.3.97
   H2O + Adenosine 3',5'-bisphosphate -> AMP + Phosphate  (cytosol)
   Genes: NOCFIE_00757 or NOCFIE_01060 or NOCFIE_04100

12. Sulfite reductase (NADPH2), EC 1.8.1.2
   5 H+ + 3 NADPH + Sulfite -> 3 H2O + Hydrogen sulfide + 3 NADP+  (cytosol)
   Genes: NOCFIE_03841

13. Phosphoadenylyl-sulfate reductase (glutaredoxin), EC 1.8.4.8
   Glutaredoxin (reduced) + 3'-Phosphoadenylyl sulfate -> Glutaredoxin (oxidized) + 2 H+ + Adenosine 3',5'-bisphosphate + Sulfite  (cytosol)
   Genes: NOCFIE_02219

14. Serine O-acetyltransferase, EC 2.3.1.30
   Acetyl-CoA + L-Serine <-> O-Acetyl-L-serine + CoA  (cytosol)
   Genes: NOCFIE_02773 or NOCFIE_04047

Subsystem: Cysteine Metabolism